model_PKT (anicetdji/metabolic-modelling): Lipopolysaccharide Biosynthesis / Recycling
Organism: Escherichia coli str. K-12 substr. MG1655
71 reactions and 56 genes.
The model file names no subsystems; reactions are grouped by the subsystem or pathway that their identifiers have in BiGG, VMH, KEGG or MetaCyc, so a group may be only a fragment of its pathway.

reaction | equation | compartment | EC | gene rule | PMID
enterobacterial common antigen transferase (flippase, cytoplasm to periplasm) | Undecaprenyl-diphospho N-acetylglucosamine-N-acetylmannosaminuronate-N-acetamido-4,6-dideoxy-D-galactose [cytoplasm] => Undecaprenyl-diphospho N-acetylglucosamine-N-acetylmannosaminuronate-N-acetamido-4,6-dideoxy-D-galactose [periplasm] | several | - | wzxE [b3792] | -
enterobacterial common antigen polymerase (periplasm) | 2 Undecaprenyl-diphospho N-acetylglucosamine-N-acetylmannosaminuronate-N-acetamido-4,6-dideoxy-D-galactose => (enterobacterial common antigen)x2 undecaprenyl-diphosphate + H+ + Undecaprenyl diphosphate | periplasm | - | wzyE [b3793] and wzzE [b3785] | -
enterobacterial common antigen polymerase (periplasm) | (enterobacterial common antigen)x2 undecaprenyl-diphosphate + Undecaprenyl-diphospho N-acetylglucosamine-N-acetylmannosaminuronate-N-acetamido-4,6-dideoxy-D-galactose => (enterobacterial common antigen)x3 undecaprenyl-diphosphate + H+ + Undecaprenyl diphosphate | periplasm | - | wzyE [b3793] and wzzE [b3785] | -
enterobacterial common antigen polymerase (periplasm) | (enterobacterial common antigen)x3 undecaprenyl-diphosphate + Undecaprenyl-diphospho N-acetylglucosamine-N-acetylmannosaminuronate-N-acetamido-4,6-dideoxy-D-galactose => (enterobacterial common antigen)x4 undecaprenyl-diphosphate + H+ + Undecaprenyl diphosphate | periplasm | - | wzyE [b3793] and wzzE [b3785] | -
enterobacterial common antigen (x4) O-antigen ligase (periplasm) | core oligosaccharide lipid A + (enterobacterial common antigen)x4 undecaprenyl-diphosphate => (enterobacterial common antigen)x4 core oligosaccharide lipid A + H+ + Undecaprenyl diphosphate | periplasm | - | waaL [b3622] | -
enterobacterial common antigen (x4) core oligosaccharide lipid A transport via ABC system (periplasm to extracellular) | ATP [cytoplasm] + (enterobacterial common antigen)x4 core oligosaccharide lipid A [periplasm] + H2O [cytoplasm] => ADP [cytoplasm] + (enterobacterial common antigen)x4 core oligosaccharide lipid A [extracellular] + H+ [cytoplasm] + Phosphate [cytoplasm] | several | - | lptA [b3200] and lptB [b3201] and lptC [b3199] and lptF [b4261] and lptG [b4262] | -
Lipid A core kinase (periplasm) | core oligosaccharide lipid A + Undecaprenyl diphosphate => core oligosaccharide lipid A diphosphate + Undecaprenyl phosphate | periplasm | - | lpxT [b2174] | -
core oligosaccharide lipid A diphosphate transport via ABC system (periplasm to extracellular) | ATP [cytoplasm] + core oligosaccharide lipid A diphosphate [periplasm] + H2O [cytoplasm] => ADP [cytoplasm] + core oligosaccharide lipid A diphosphate [extracellular] + H+ [cytoplasm] + Phosphate [cytoplasm] | several | - | lptA [b3200] and lptB [b3201] and lptC [b3199] and lptF [b4261] and lptG [b4262] | -
undecaprenyl phosphate transport (cytoplasm to periplasm) | Undecaprenyl phosphate [periplasm] => Undecaprenyl phosphate [cytoplasm] | several | - | - | -
undecaprenyl phosphate-L-Ara4FN transferase | Undecaprenyl phosphate + uridine 5''-diphospho-{beta}-4-deoxy-4-formamido-L-arabinose => undecaprenyl phosphate-4-amino-4-formyl-L-arabinose + UDP | cytoplasm | - | arnC [b2254] | -
undecaprenyl phosphate-L-Ara4FN formylase | H2O + undecaprenyl phosphate-4-amino-4-formyl-L-arabinose => Formate + undecaprenyl phosphate-4-amino-4-deoxy-L-arabinose | cytoplasm | - | arnD [b2256] | -
transport (cytoplasm to periplasm) | undecaprenyl phosphate-4-amino-4-deoxy-L-arabinose [cytoplasm] => undecaprenyl phosphate-4-amino-4-deoxy-L-arabinose [periplasm] | several | - | arnE [b4544] and arnF [b2258] | -
4-amino-4-deoxy-L-arabinotransferase (LPS lipid A modification, periplasmic face of membrane)) | core oligosaccharide lipid A + undecaprenyl phosphate-4-amino-4-deoxy-L-arabinose => 4-Amino-4-deoxy-L-arabinose modified core oligosaccharide lipid A + Undecaprenyl phosphate | periplasm | - | arnT [b2257] | -
arabinose modified core oligosaccharide lipid A transport via ABC system (periplasm to extracellular) | 4-Amino-4-deoxy-L-arabinose modified core oligosaccharide lipid A [periplasm] + ATP [cytoplasm] + H2O [cytoplasm] => 4-Amino-4-deoxy-L-arabinose modified core oligosaccharide lipid A [extracellular] + ADP [cytoplasm] + H+ [cytoplasm] + Phosphate [cytoplasm] | several | - | lptA [b3200] and lptB [b3201] and lptC [b3199] and lptF [b4261] and lptG [b4262] | -
KDO(2)-lipid IV A transport via ABC system (periplasm to extracellular) | ATP [cytoplasm] + H2O [cytoplasm] + KDO(2)-lipid IV(A) [periplasm] => ADP [cytoplasm] + H+ [cytoplasm] + KDO(2)-lipid IV(A) [extracellular] + Phosphate [cytoplasm] | several | - | lptA [b3200] and lptB [b3201] and lptC [b3199] and lptF [b4261] and lptG [b4262] | -
3-deoxy -D-manno-octulosonic -acid 8-phosphate synthase | D-Arabinose 5-phosphate + H2O + Phosphoenolpyruvate => 3-Deoxy-D-manno-octulosonate 8-phosphate + Phosphate | cytoplasm | 2.5.1.55 | kdsA [b1215] | -
3-deoxy-manno-octulosonate-8-phosphatase | H2O + 3-Deoxy-D-manno-octulosonate 8-phosphate => 3-Deoxy-D-manno-2-octulosonate + Phosphate | cytoplasm | 3.1.3.45 | kdsC [b3198] | -
3-deoxy-manno-octulosonate cytidylyltransferase | CTP + 3-Deoxy-D-manno-2-octulosonate => CMP-3-deoxy-D-manno-octulosonate + Diphosphate | cytoplasm | 2.7.7.38 | kdsB [b0918] | -
3-deoxy-D-manno-octulosonic acid transferase | CMP-3-deoxy-D-manno-octulosonate + 2,3,2'3'-Tetrakis(beta-hydroxymyristoyl)-D-glucosaminyl-1,6-beta-D-glucosamine 1,4'-bisphosphate => CMP + H+ + KDO-lipid IV(A) | cytoplasm | 2.4.99.12 | waaA [b3633] | -
3-deoxy-D-manno-octulosonic acid transferase | CMP-3-deoxy-D-manno-octulosonate + KDO-lipid IV(A) => CMP + H+ + KDO(2)-lipid IV(A) | cytoplasm | 2.4.99.13 | waaA [b3633] | -
Endotoxin Synthesis (lauroyl transferase) | Dodecanoyl-ACP (n-C12:0ACP) + KDO(2)-lipid IV(A) => acyl carrier protein + KDO(2)-lipid IV(A) with laurate | cytoplasm | 2.3.1.241 | lpxL [b1054] | -
UDP-N-acetylglucosamine acyltransferase | (R)-3-Hydroxytetradecanoyl-[acyl-carrier protein] + UDP-N-acetyl-D-glucosamine <=> acyl carrier protein + UDP-3-O-(3-hydroxytetradecanoyl)-N-acetylglucosamine | cytoplasm | 2.3.1.129 | acpP [b1094] and lpxA [b0181] | -
UDP-3-O-acetylglucosamine deacetylase | H2O + UDP-3-O-(3-hydroxytetradecanoyl)-N-acetylglucosamine => Acetate + UDP-3-O-(3-hydroxytetradecanoyl)-D-glucosamine | cytoplasm | 3.5.1.108 | lpxC [b0096] | -
UDP-3-O-(3-hydroxymyristoyl)glucosamine acyltransferase | (R)-3-Hydroxytetradecanoyl-[acyl-carrier protein] + UDP-3-O-(3-hydroxytetradecanoyl)-D-glucosamine => acyl carrier protein + H+ + UDP-2,3-bis(3-hydroxytetradecanoyl)glucosamine | cytoplasm | 2.3.1.191 | lpxD [b0179] | -
Lipid A disaccaride synthase | 2,3-Bis(3-hydroxytetradecanoyl)-beta-D-glucosaminyl 1-phosphate + UDP-2,3-bis(3-hydroxytetradecanoyl)glucosamine => H+ + Lipid A Disaccharide + UDP | cytoplasm | 2.4.1.182 | lpxB [b0182] | -
Tetraacyldisaccharide 4'kinase | ATP + Lipid A Disaccharide => ADP + H+ + 2,3,2'3'-Tetrakis(beta-hydroxymyristoyl)-D-glucosaminyl-1,6-beta-D-glucosamine 1,4'-bisphosphate | cytoplasm | 2.7.1.130 | lpxK [b0915] | -
UDP-sugar hydrolase | H2O + UDP-2,3-bis(3-hydroxytetradecanoyl)glucosamine => 2 H+ + 2,3-Bis(3-hydroxytetradecanoyl)-beta-D-glucosaminyl 1-phosphate + UMP | cytoplasm | 3.6.1.54 | lpxH [b0524] | -
Endotoxin Synthesis (myristoyl transferase) | KDO(2)-lipid IV(A) with laurate + Myristoyl-ACP (n-C14:0ACP) => acyl carrier protein + KDO(2)-lipid (A) | cytoplasm | 2.3.1.243 | lpxM [b1855] | -
heptosyltransferase I (LPS core synthesis) | ADP-L-glycero-D-manno-heptose + KDO(2)-lipid (A) => ADP + H+ + heptosyl-kdo2-lipidA | cytoplasm | 2.4 | waaC [b3621] | -
heptosyltransferase II (LPS core synthesis) | ADP-L-glycero-D-manno-heptose + heptosyl-kdo2-lipidA => ADP + H+ + heptosyl-heptosyl-kdo2-lipidA | cytoplasm | 2 | waaF [b3620] | -
LPS heptose kinase I (LPS core synthesis) | ATP + heptosyl-heptosyl-kdo2-lipidA => ADP + H+ + phospho-heptosyl-heptosyl-kdo2-lipidA | cytoplasm | - | waaP [b3630] | -
heptosyltransferase III (LPS core synthesis) | ADP-L-glycero-D-manno-heptose + phospho-heptosyl-heptosyl-kdo2-lipidA => ADP + H+ + heptosyl-phospho-heptosyl-heptosyl-kdo2-lipidA | cytoplasm | - | waaQ [b3632] | -
LPS heptose kinase II (LPS core synthesis) | ATP + heptosyl-phospho-heptosyl-heptosyl-kdo2-lipidA => ADP + H+ + phospho-heptosyl-phospho-heptosyl-heptosyl-kdo2-lipidA | cytoplasm | - | waaY [b3625] | -
3-deoxy-D-manno-octulosonic acid transferase III (LPS core biosynthesis) | CMP-3-deoxy-D-manno-octulosonate + phospho-heptosyl-phospho-heptosyl-heptosyl-kdo2-lipidA => CMP + H+ + kdo-phospho-heptosyl-phospho-heptosyl-heptosyl-kdo2-lipidA | cytoplasm | - | waaZ [b3624] | -
rhamnosyltransferase I (LPS core biosynthesis) | dTDP-L-rhamnose + kdo-phospho-heptosyl-phospho-heptosyl-heptosyl-kdo2-lipidA => dTDP + H+ + inner core oligosaccharide lipid A (E coli) | cytoplasm | - | waaS [b3629] | -
glucosyltransferase I (LPS core synthesis) | inner core oligosaccharide lipid A (E coli) + UDPglucose => glucosyl-inner core oligosaccharide lipid A + H+ + UDP | cytoplasm | - | waaG [b3631] | -
galactosyltransferase I (LPS core synthesis) | glucosyl-inner core oligosaccharide lipid A + UDPglucose => galactosyl-glucosyl-inner core oligosaccharide lipid A + H+ + UDP | cytoplasm | - | waaB [b3628] | -
glucosyltransferase II (LPS core synthesis) | galactosyl-glucosyl-inner core oligosaccharide lipid A + UDPglucose => glucosyl-galactosyl-glucosyl-inner core oligosaccharide lipid A + H+ + UDP | cytoplasm | - | waaO [b3627] | -
glucosyltransferase III (LPS core synthesis) | glucosyl-galactosyl-glucosyl-inner core oligosaccharide lipid A + UDPglucose => glucosyl-glucosyl-galactosyl-glucosyl-inner core oligosaccharide lipid A + H+ + UDP | cytoplasm | - | waaJ [b3626] | -
heptosyltransferase IV (LPS core synthesis) | ADP-L-glycero-D-manno-heptose + glucosyl-glucosyl-galactosyl-glucosyl-inner core oligosaccharide lipid A => ADP + core oligosaccharide lipid A + H+ | cytoplasm | 2.4.1.56 | waaU [b3623] | -
core oligosaccharide lipid A transport via ABC system (periplasm) | ATP [cytoplasm] + core oligosaccharide lipid A [cytoplasm] + H2O [cytoplasm] => ADP [cytoplasm] + core oligosaccharide lipid A [periplasm] + H+ [cytoplasm] + Phosphate [cytoplasm] | several | - | msbA [b0914] | -
core oligosaccharide lipid A transport via ABC system (periplasm to extracellular) | ATP [cytoplasm] + core oligosaccharide lipid A [periplasm] + H2O [cytoplasm] => ADP [cytoplasm] + core oligosaccharide lipid A [extracellular] + H+ [cytoplasm] + Phosphate [cytoplasm] | several | - | lptA [b3200] and lptB [b3201] and lptC [b3199] and lptF [b4261] and lptG [b4262] | -
core oligosaccharide lipid A:hexadecanoate transferase (n-C16:0) (extracellular membrane) | core oligosaccharide lipid A + H+ + Hexadecanoate (n-C16:0) => H2O + hepta-acylated core oligosaccharide lipid A (E. coli) | extracellular | - | pagP [b0622] | -
O16 anitgen (x4) ligase (periplasm) | core oligosaccharide lipid A + (O16 antigen)x4 undecaprenyl diphosphate => H+ + (O16 antigen)x4 core oligosaccharide lipid A + Undecaprenyl diphosphate | periplasm | - | waaL [b3622] | -
O16 antigen (x4) core oligosaccharide lipid A transport via ABC system (periplasm to extracellular) | ATP [cytoplasm] + H2O [cytoplasm] + (O16 antigen)x4 core oligosaccharide lipid A [periplasm] => ADP [cytoplasm] + H+ [cytoplasm] + (O16 antigen)x4 core oligosaccharide lipid A [extracellular] + Phosphate [cytoplasm] | several | - | lptA [b3200] and lptB [b3201] and lptC [b3199] and lptF [b4261] and lptG [b4262] | -
lipid A transport via ABC system (periplasm) | ATP [cytoplasm] + H2O [cytoplasm] + KDO(2)-lipid (A) [cytoplasm] => ADP [cytoplasm] + H+ [cytoplasm] + KDO(2)-lipid (A) [periplasm] + Phosphate [cytoplasm] | several | - | msbA [b0914] | -
lipid A transport via ABC system (periplasm to extracellular) | ATP [cytoplasm] + H2O [cytoplasm] + KDO(2)-lipid (A) [periplasm] => ADP [cytoplasm] + H+ [cytoplasm] + KDO(2)-lipid (A) [extracellular] + Phosphate [cytoplasm] | several | - | lptA [b3200] and lptB [b3201] and lptC [b3199] and lptF [b4261] and lptG [b4262] | -
Lipid A:hexadecanoate transferase (n-C16:0) (extracellular membrane) | H+ + Hexadecanoate (n-C16:0) + KDO(2)-lipid (A) => H2O + hepta-acylated KDO(2)-lipid (A) | extracellular | - | pagP [b0622] | -
phosphoethanolamine transferase (c-C16:1) | KDO(2)-lipid (A) + phosphatidylethanolamine (dihexadec-9enoyl, n-C16:1) => 1,2-Diacyl-sn-glycerol (dihexadec-9-enoyl, n-C16:1) + phosphoethanolamine KDO(2)-lipid (A) | periplasm | - | eptB [b3546] | -
phosphoethanolamine lipid A transport via ABC system (periplasm to extracellular) | ATP [cytoplasm] + phosphoethanolamine KDO(2)-lipid (A) [periplasm] + H2O [cytoplasm] => ADP [cytoplasm] + phosphoethanolamine KDO(2)-lipid (A) [extracellular] + H+ [cytoplasm] + Phosphate [cytoplasm] | several | - | lptA [b3200] and lptB [b3201] and lptC [b3199] and lptF [b4261] and lptG [b4262] | -
phosphoethanolamine transferase (c-C16:1) | KDO(2)-lipid (A) + phosphatidylethanolamine (dioctadec-11-enoyl, n-C18:1) => 1,2-Diacyl-sn-glycerol (dioctadec-11-enoyl, n-C18:1) + phosphoethanolamine KDO(2)-lipid (A) | periplasm | - | eptB [b3546] | -
Endotoxin Synthesis (palmitoleoyl ACP) | cis-hexadec-9-enoyl-[acyl-carrier protein] (n-C16:1) + KDO(2)-lipid IV(A) => acyl carrier protein + KDO(2)-lipid IV(A) with palmitoleoyl | cytoplasm | - | lpxP [b2378] | -
Endotoxin Synthesis (myristoyl transferase) | KDO(2)-lipid IV(A) with palmitoleoyl + Myristoyl-ACP (n-C14:0ACP) => acyl carrier protein + cold adapted KDO(2)-lipid (A) | cytoplasm | - | lpxM [b1855] | -
lipid (cold) A transport via ABC system (periplasm) | ATP [cytoplasm] + H2O [cytoplasm] + cold adapted KDO(2)-lipid (A) [cytoplasm] => ADP [cytoplasm] + H+ [cytoplasm] + cold adapted KDO(2)-lipid (A) [periplasm] + Phosphate [cytoplasm] | several | - | msbA [b0914] | -
cold lipid A transport via ABC system (periplasm to extracellular) | ATP [cytoplasm] + H2O [cytoplasm] + cold adapted KDO(2)-lipid (A) [periplasm] => ADP [cytoplasm] + H+ [cytoplasm] + cold adapted KDO(2)-lipid (A) [extracellular] + Phosphate [cytoplasm] | several | - | lptA [b3200] and lptB [b3201] and lptC [b3199] and lptF [b4261] and lptG [b4262] | -
rhamanosyl-N-acetylglucosamyl-undecaprenyl diphosphate O-acetyltransferase (LPS O16 antigen biosynthesis) | Acetyl-CoA + rhamanosyl-N-acetylglucosamyl-undecaprenyl diphosphate => O-acetyl-rhamanosyl-N-acetylglucosamyl-undecaprenyl diphosphate + Coenzyme A | cytoplasm | - | wbbJ [b2033] | -
glucosyltransferase I (LPS O16 antigen biosynthesis) | O-acetyl-rhamanosyl-N-acetylglucosamyl-undecaprenyl diphosphate + UDPglucose => glucosyl-O-acetyl-rhamanosyl-N-acetylglucosamyl-undecaprenyl diphosphate + H+ + UDP | cytoplasm | - | wbbK [b2032] | -
galactofuranosyltransferase (LPS O16 antigen biosynthesis) | glucosyl-O-acetyl-rhamanosyl-N-acetylglucosamyl-undecaprenyl diphosphate + UDP-D-galacto-1,4-furanose => galactofuranosyl-glucosyl-O-acetyl-rhamanosyl-N-acetylglucosamyl-undecaprenyl diphosphate + H+ + UDP | cytoplasm | - | wbbI [b2034] | -
glucosyltransferase II (LPS O16 antigen biosynthesis) | galactofuranosyl-glucosyl-O-acetyl-rhamanosyl-N-acetylglucosamyl-undecaprenyl diphosphate + UDPglucose => H+ + O16 antigen undecaprenyl diphosphate + UDP | cytoplasm | - | - | -
O16 antigen (flippase, cytoplasm to periplasm) | O16 antigen undecaprenyl diphosphate [cytoplasm] => O16 antigen undecaprenyl diphosphate [periplasm] | several | - | rfbX [b2037] | -
O16 antigen polymerase (periplasm) | 2 O16 antigen undecaprenyl diphosphate => H+ + (O16 antigen)x2 undecaprenyl diphosphate + Undecaprenyl diphosphate | periplasm | - | wbbH [b2035] and wzzB [b2027] | -
O16 antigen polymerase (periplasm) | (O16 antigen)x2 undecaprenyl diphosphate + O16 antigen undecaprenyl diphosphate => H+ + (O16 antigen)x3 undecaprenyl diphosphate + Undecaprenyl diphosphate | periplasm | - | wbbH [b2035] and wzzB [b2027] | -
O16 antigen polymerase (periplasm) | (O16 antigen)x3 undecaprenyl diphosphate + O16 antigen undecaprenyl diphosphate => H+ + (O16 antigen)x4 undecaprenyl diphosphate + Undecaprenyl diphosphate | periplasm | - | wbbH [b2035] and wzzB [b2027] | -
sedoheptulose 7-phosphate isomerase | Sedoheptulose 7-phosphate => D-Glycero-D-manno-heptose 7-phosphate | cytoplasm | 5.3.1.28 | gmhA [b0222] | -
D-glycero-D-manno-heptose 7-phosphate kinase | ATP + D-Glycero-D-manno-heptose 7-phosphate => ADP + D-Glycero-D-manno-heptose 1,7-bisphosphate + H+ | cytoplasm | - | hldE [b3052] | -
D-glycero-D-manno-heptose 1,7-bisphosphate phosphatase | D-Glycero-D-manno-heptose 1,7-bisphosphate + H2O => D-Glycero-D-manno-heptose 1-phosphate + Phosphate | cytoplasm | - | gmhB [b0200] | -
D-glycero-D-manno-hepose 1-phosphate adenyltransferase | ATP + D-Glycero-D-manno-heptose 1-phosphate + H+ => ADP-D-glycero-D-manno-heptose + Diphosphate | cytoplasm | 2.7.7.70 | hldE [b3052] | -
ADP-D-glycero-D-manno-heptose epimerase | ADP-D-glycero-D-manno-heptose => ADP-L-glycero-D-manno-heptose | cytoplasm | 5.1.3.20 | rfaD [b3619] | -
UDP-glucuronate C-4'' decarboxylase | Nicotinamide adenine dinucleotide + UDP-D-glucuronate => CO2 + Nicotinamide adenine dinucleotide - reduced + UDP-4-keto-pyranose | cytoplasm | 1.1.1.305 | arnA [b2255] | -
UDP-4''-ketopentose:UDP-4-amino-4-deoxy-L-arabinose aminotransferase | L-Glutamate + UDP-4-keto-pyranose <=> 2-Oxoglutarate + uridine 5''-diphospho-{beta}-4-deoxy-4-amino-L-arabinose | cytoplasm | 2.6.1.87 | arnB [b2253] | -
UDP-L-Ara4N formyltransferase | 10-Formyltetrahydrofolate + uridine 5''-diphospho-{beta}-4-deoxy-4-amino-L-arabinose => H+ + 5,6,7,8-Tetrahydrofolate + uridine 5''-diphospho-{beta}-4-deoxy-4-formamido-L-arabinose | cytoplasm | 2.1.2.13 | arnA [b2255] | -

Genes: lptA, lptB, lptC, lptF, lptG, rfaD, lpxT, msbA, waaL, wzyE, wzzE, wzxE, lpxL, lpxM, lpxP, waaB, waaG, waaO, waaJ, hldE, gmhB, waaP, waaY, waaC, waaF, waaQ, waaU, kdsB, kdsC, kdsA, arnT, pagP, lpxB, waaA, waaZ, wbbH, wzzB, wbbJ, rfbX, wbbI, wbbK, eptB, waaS, gmhA, lpxK, lpxD, acpP, lpxA, arnA, arnB, lpxC, arnE, arnF, arnD, arnC, lpxH